One subsystem of Phenylobacterium-zucineum (paromita98/RECONSTRUCTION-OF-GENOME-SCALE-METABOLIC-MODEL), a genome-scale metabolic model of Phenylobacterium zucineum: 4 reactions and 2 genes.

1. Quinate:pyrroloquinoline-quinone 3-oxidoreductase, EC 1.1.5.8
   Pyrroloquinoline-quinone + Quinate => 5-Dehydroquinate + PQQH2  (cytosol)
   Genes: NC_011144_1_1792617_1794992
   KEGG R01873; MetaNetX MNXR103395

2. 3-Dehydroquinate hydro-lyase, EC 4.2.1.10
   5-Dehydroquinate => H2O + 3-Dehydroshikimate  (cytosol)
   Genes: NC_011144_1_2072505_2072939
   KEGG R03084; MetaNetX MNXR97449

3. Shikimate:pyrroloquinoline-quinone 3-oxidoreductase, EC 1.1.5.8
   Pyrroloquinoline-quinone + Shikimate => PQQH2 + 3-Dehydroshikimate  (cytosol)
   Genes: NC_011144_1_1792617_1794992
   KEGG R02415; MetaNetX MNXR107490

4. quinate:quinone 3-oxidoreductase, EC 1.1.5.8
   Quinate + C15602 => 5-Dehydroquinate + Reduced quinone  (cytosol)
   Genes: NC_011144_1_1792617_1794992

Subsystem: quinate degradation I